Fructose and mannose metabolism in an organism or community that the file does not name
Subsystem of iPneu (maureencarey/paradigm), a genome-scale metabolic model of an organism or community that the file does not name. It holds 3 reactions and 1 gene.
The model file names no subsystems; reactions are grouped by the subsystem or pathway that their identifiers have in BiGG, VMH, KEGG or MetaCyc, so a group may be only a fragment of its pathway.

- GTP + H+ + D-Mannose 1-phosphate → GDP-D-mannose + Diphosphate in the cytoplasm. Mannose 1 phosphate guanylyltransferase (EC 2.7.7.13), no gene assigned.
- D-Glucose + H+ + NADPH → NADP+ + D-Sorbitol in the cytoplasm. D sorbitol reductase (EC 1.1.1.2, 1.1.1.21, 1.1.1.72, 1.1.1.19), no gene assigned.
- D-Fructose 1-phosphate → Dihydroxyacetone phosphate + D-Glyceraldehyde in the cytoplasm. D Fructose 1 phosphate D glyceraldehyde 3 phosphate lyase (EC 4.1.2.13), encoded by M153_7370004195.